Clostridium_pasteurianum_BC1_SEED_model (Waschina/gapseqEval): Valine, leucine and isoleucine biosynthesis
Organism: Clostridium pasteurianum BC1
7 reactions and 7 genes.
The model file names no subsystems; reactions are grouped by the subsystem or pathway that their identifiers have in BiGG, VMH, KEGG or MetaCyc, so a group may be only a fragment of its pathway.

- H2O + Acetyl-CoA + 3-Methyl-2-oxobutanoate => CoA + H+ + 2-Isopropylmalate in the cytosol_0. acetyl CoA 3 methyl 2 oxobutanoate C acetyltransferase thioester hydrolysing carboxymethyl forming (EC 2.3.3.13, 4.1.3.12), encoded by fig|86416.3.peg.3983 or fig|86416.3.peg.1725.
- 2-Isopropylmalate <=> H2O + 2-Isopropylmaleate in the cytosol_0. 2-Isopropylmalate hydro-lyase (EC 4.2.1.33), encoded by fig|86416.3.peg.2204 or fig|86416.3.peg.2203 or (fig|86416.3.peg.2203 and fig|86416.3.peg.2204).
- 3-Isopropylmalate <=> H2O + 2-Isopropylmaleate in the cytosol_0. 3-Isopropylmalate hydro-lyase (EC 4.2.1.33), encoded by fig|86416.3.peg.2204 or fig|86416.3.peg.2203 or (fig|86416.3.peg.2203 and fig|86416.3.peg.2204).
- NAD + 3-Isopropylmalate <=> NADH + H+ + 2-isopropyl-3-oxosuccinate in the cytosol_0. 3-Isopropylmalate:NAD+ oxidoreductase (EC 1.1.1.85), encoded by fig|86416.3.peg.2205 or fig|86416.3.peg.2205.
- H+ + 2-isopropyl-3-oxosuccinate => CO2 + 4MOP in the cytosol_0. 2-Oxo-4-methyl-3-carboxypentanoate decarboxylation, encoded by fig|86416.3.peg.2205.
- 2,3-Dihydroxy-3-methylvalerate => H2O + 3MOP in the cytosol_0. 2 3 Dihydroxy 3 methylpentanoate hydro lyase (EC 4.2.1.9), encoded by fig|86416.3.peg.4861 or fig|86416.3.peg.480.
- NADH + CO2 + 2-Oxobutyrate <=> NAD + D-erythro-3-Methylmalate in the cytosol_0. 2R 3S 3 methylmalate NAD plus oxidoreductase (EC 1.1.1.85), encoded by fig|86416.3.peg.2205.